octAcidModel (SysBioChalmers/workshops): Transport (part 1 of 6)
Organism: Saccharomyces cerevisiae S288C
1076 reactions and 211 genes.
The model file names no subsystems; reactions are grouped by the subsystem or pathway that their identifiers have in BiGG, VMH, KEGG or MetaCyc, so a group may be only a fragment of its pathway.

1. 1,3-beta-glucan synthase
   UDP-D-glucose [cytoplasm] => (1->3)-beta-D-glucan [cell envelope] + H+ [cytoplasm] + UDP [cytoplasm]
   Genes: GSC2 or FKS1

2. (1->3)-beta-D-glucan transport
   (1->3)-beta-D-glucan [cell envelope] <=> (1->3)-beta-D-glucan [cytoplasm]

3. 1,6-beta-glucan synthase
   UDP-D-glucose [cytoplasm] => (1->6)-beta-D-glucan [cell envelope] + H+ [cytoplasm] + UDP [cytoplasm]
   Genes: SKN1 or KRE6

4. ATP synthase
   ADP [mitochondrion] + 3 H+ [cytoplasm] + phosphate [mitochondrion] => ATP [mitochondrion] + 2 H+ [mitochondrion] + H2O [mitochondrion]
   Genes: (ATP8 and ATP6 and OLI1 and ATP1 and ATP3 and ATP16 and ATP5 and TIM11 and ATP17 and ATP2 and ATP7 and ATP14 and ATP18 and ATP4 and ATP15) or (ATP8 and ATP6 and OLI1 and ATP1 and ATP3 and ATP16 and ATP5 and ATP17 and ATP2 and ATP7 and ATP14 and ATP18 and ATP4 and ATP15 and ATP20)

5. ATPase, cytosolic
   ATP [cytoplasm] + H2O [cytoplasm] => ADP [cytoplasm] + H+ [extracellular] + phosphate [cytoplasm]
   Genes: (PMP1 and PMP2 and PMA1) or (PMP1 and PMP2 and PMA2) or YND1

6. chitin deacetylase
   chitin [cytoplasm] + H2O [cytoplasm] => acetate [cytoplasm] + chitosan [cell envelope] + H+ [cytoplasm]
   Genes: CDA1 or CDA2

7. acetate transport
   acetate [cytoplasm] <=> acetate [extracellular]
   Genes: ADY2

8. acetate transport
   acetate [cytoplasm] <=> acetate [nucleus]

9. dolichyl-phosphate D-mannosyltransferase
   dolichyl phosphate [cytoplasm] + GDP-alpha-D-mannose [cytoplasm] => dolichyl D-mannosyl phosphate [endoplasmic reticulum] + GDP [cytoplasm]
   Genes: DPM1

10. NADH dehydrogenase, cytosolic/mitochondrial
   H+ [cytoplasm] + NADH [cytoplasm] + ubiquinone-6 [mitochondrion] => NAD [cytoplasm] + ubiquinol-6 [mitochondrion]
   Genes: NDE2 or NDE1

11. taurcholate via ABC system
   ATP [cytoplasm] + H2O [cytoplasm] + taurocholic acid [cytoplasm] => ADP [cytoplasm] + H+ [cytoplasm] + phosphate [cytoplasm] + taurocholic acid [vacuole]
   Genes: YBT1

12. V-ATPase, Golgi
   ATP [cytoplasm] + H+ [cytoplasm] + H2O [cytoplasm] => ADP [cytoplasm] + 2 H+ [golgi] + phosphate [cytoplasm]
   Genes: VMA2 and VMA1 and VMA3 and VMA8 and VMA7 and VMA16 and VMA10 and VMA5 and VMA6 and STV1 and VMA4 and VMA11 and VMA13

13. V-ATPase, vacuole
   ATP [cytoplasm] + H+ [cytoplasm] + H2O [cytoplasm] => ADP [cytoplasm] + 2 H+ [vacuole] + phosphate [cytoplasm]
   Genes: VMA2 and VMA1 and VMA3 and VMA8 and VMA7 and VMA16 and VMA10 and VMA5 and VMA6 and VPH1 and VMA4 and VMA11 and VMA13

14. (R)-mevalonate transport
   (R)-mevalonate [extracellular] <=> (R)-mevalonate [cytoplasm]

15. (R,R)-butanediol transport
   (R,R)-2,3-butanediol [cytoplasm] <=> (R,R)-2,3-butanediol [extracellular]

16. 2-methylbutyl transport
   2-methylbutyl acetate [cytoplasm] => 2-methylbutyl acetate [extracellular]

17. 3-hexaprenyl-4,5-dihydroxybenzoate transport
   3-hexaprenyl-4,5-dihydroxybenzoic acid [cytoplasm] <=> 3-hexaprenyl-4,5-dihydroxybenzoic acid [mitochondrion]

18. 4-aminobutyrate transport
   gamma-aminobutyrate [extracellular] + H+ [extracellular] => gamma-aminobutyrate [cytoplasm] + H+ [cytoplasm]
   Genes: UGA4 or PUT4

19. 4-aminobutyrate transport
   gamma-aminobutyrate [cytoplasm] <=> gamma-aminobutyrate [mitochondrion]

20. 5-aminolevulinate transport
   5-aminolevulinate [extracellular] + H+ [extracellular] => 5-aminolevulinate [cytoplasm] + H+ [cytoplasm]
   Genes: UGA4

21. 5-aminolevulinate transport
   5-aminolevulinate [cytoplasm] <=> 5-aminolevulinate [mitochondrion]

22. 5-formyltetrahydrofolic acid transport
   5-formyltetrahydrofolic acid [extracellular] <=> 5-formyltetrahydrofolic acid [cytoplasm]

23. 8-Amino-7-oxononanoate transport
   8-amino-7-oxononanoate [extracellular] + H+ [extracellular] <=> 8-amino-7-oxononanoate [cytoplasm] + H+ [cytoplasm]
   Genes: BIO5

24. acetic ester transport
   ethyl acetate [cytoplasm] => ethyl acetate [extracellular]

25. adenine transport
   adenine [extracellular] + H+ [extracellular] => adenine [cytoplasm] + H+ [cytoplasm]
   Genes: FCY2 or FCY21 or FCY22 or TPN1

26. adenine transport
   adenine [cytoplasm] <=> adenine [mitochondrion]

27. adenosine transport
   adenosine [extracellular] + H+ [extracellular] => adenosine [cytoplasm] + H+ [cytoplasm]
   Genes: FUN26

28. ADP/ATP transporter
   ADP [cytoplasm] + ATP [mitochondrion] <=> ADP [mitochondrion] + ATP [cytoplasm]
   Genes: PET9 or AAC3 or AAC1

29. ADP/ATP transporter
   ADP [peroxisome] + ATP [cytoplasm] + H+ [peroxisome] => ADP [cytoplasm] + ATP [peroxisome] + H+ [cytoplasm]
   Genes: ANT1

30. allantoate uniport
   allantoate [extracellular] => allantoate [cytoplasm]
   Genes: DAL5

31. allantoin uniport
   allantoin [extracellular] => allantoin [cytoplasm]
   Genes: DAL4

32. ammonia transport
   ammonium [extracellular] <=> ammonium [cytoplasm]
   Genes: ATO3 or MEP1 or MEP2 or MEP3

33. AMP/ATP transporter
   AMP [peroxisome] + ATP [cytoplasm] + H+ [peroxisome] => AMP [cytoplasm] + ATP [peroxisome] + H+ [cytoplasm]
   Genes: ANT1

34. biotin uptake
   biotin [extracellular] + H+ [extracellular] => biotin [cytoplasm] + H+ [cytoplasm]
   Genes: VHT1

35. ceramide-2' (sphinganine:n-C24:0OH) transport
   ceramide-2' (C24) [endoplasmic reticulum] <=> ceramide-2' (C24) [golgi]

36. IPC synthase (PI (1-16:0, 2-16:1) ceramide-2' (C24))
   ceramide-2' (C24) [golgi] + 1-phosphatidyl-1D-myo-inositol (1-16:0, 2-16:1) [golgi membrane] => inositol-P-ceramide B' (C24) [golgi] + diglyceride (1-16:0, 2-16:1) [golgi membrane]
   Genes: KEI1 and AUR1

37. IPC transport
   inositol-P-ceramide B' (C24) [golgi] <=> inositol-P-ceramide B' (C24) [endoplasmic reticulum]

38. diglyceride (1-16:0, 2-16:1) transport, ER membrane-Golgi membrane
   diglyceride (1-16:0, 2-16:1) [endoplasmic reticulum membrane] <=> diglyceride (1-16:0, 2-16:1) [golgi membrane]

39. IPC synthase (PI (1-16:1, 2-16:1) ceramide-2' (C24))
   ceramide-2' (C24) [golgi] + 1-phosphatidyl-1D-myo-inositol (1-16:1, 2-16:1) [golgi membrane] => inositol-P-ceramide B' (C24) [golgi] + diglyceride (1-16:1, 2-16:1) [golgi membrane]
   Genes: KEI1 and AUR1

40. diglyceride (1-16:1, 2-16:1) transport, ER membrane-Golgi membrane
   diglyceride (1-16:1, 2-16:1) [endoplasmic reticulum membrane] <=> diglyceride (1-16:1, 2-16:1) [golgi membrane]

41. IPC synthase (PI (1-18:0, 2-16:1) ceramide-2' (C24))
   ceramide-2' (C24) [golgi] + 1-phosphatidyl-1D-myo-inositol (1-18:0, 2-16:1) [golgi membrane] => inositol-P-ceramide B' (C24) [golgi] + diglyceride (1-18:0, 2-16:1) [golgi membrane]
   Genes: KEI1 and AUR1

42. diglyceride (1-18:0, 2-16:1) transport, ER membrane-Golgi membrane
   diglyceride (1-18:0, 2-16:1) [endoplasmic reticulum membrane] <=> diglyceride (1-18:0, 2-16:1) [golgi membrane]

43. IPC synthase (PI (1-18:1, 2-16:1) ceramide-2' (C24))
   ceramide-2' (C24) [golgi] + 1-phosphatidyl-1D-myo-inositol (1-18:1, 2-16:1) [golgi membrane] => inositol-P-ceramide B' (C24) [golgi] + diglyceride (1-18:1, 2-16:1) [golgi membrane]
   Genes: KEI1 and AUR1

44. diglyceride (1-18:1, 2-16:1) transport, ER membrane-Golgi membrane
   diglyceride (1-18:1, 2-16:1) [endoplasmic reticulum membrane] <=> diglyceride (1-18:1, 2-16:1) [golgi membrane]

45. IPC synthase (PI (1-16:0, 2-18:1) ceramide-2' (C24))
   ceramide-2' (C24) [golgi] + 1-phosphatidyl-1D-myo-inositol (1-16:0, 2-18:1) [golgi membrane] => inositol-P-ceramide B' (C24) [golgi] + diglyceride (1-16:0, 2-18:1) [golgi membrane]
   Genes: KEI1 and AUR1

46. diglyceride (1-16:0, 2-18:1) transport, ER membrane-Golgi membrane
   diglyceride (1-16:0, 2-18:1) [endoplasmic reticulum membrane] <=> diglyceride (1-16:0, 2-18:1) [golgi membrane]

47. IPC synthase (PI (1-16:1, 2-18:1) ceramide-2' (C24))
   ceramide-2' (C24) [golgi] + 1-phosphatidyl-1D-myo-inositol (1-16:1, 2-18:1) [golgi membrane] => inositol-P-ceramide B' (C24) [golgi] + diglyceride (1-16:1, 2-18:1) [golgi membrane]
   Genes: KEI1 and AUR1

48. diglyceride (1-16:1, 2-18:1) transport, ER membrane-Golgi membrane
   diglyceride (1-16:1, 2-18:1) [endoplasmic reticulum membrane] <=> diglyceride (1-16:1, 2-18:1) [golgi membrane]

49. IPC synthase (PI (1-18:0, 2-18:1) ceramide-2' (C24))
   ceramide-2' (C24) [golgi] + 1-phosphatidyl-1D-myo-inositol (1-18:0, 2-18:1) [golgi membrane] => inositol-P-ceramide B' (C24) [golgi] + diglyceride (1-18:0, 2-18:1) [golgi membrane]
   Genes: KEI1 and AUR1

50. diglyceride (1-18:0, 2-18:1) transport, ER membrane-Golgi membrane
   diglyceride (1-18:0, 2-18:1) [endoplasmic reticulum membrane] <=> diglyceride (1-18:0, 2-18:1) [golgi membrane]

51. IPC synthase (PI (1-18:1, 2-18:1) ceramide-2' (C24))
   ceramide-2' (C24) [golgi] + 1-phosphatidyl-1D-myo-inositol (1-18:1, 2-18:1) [golgi membrane] => inositol-P-ceramide B' (C24) [golgi] + diglyceride (1-18:1, 2-18:1) [golgi membrane]
   Genes: KEI1 and AUR1

52. diglyceride (1-18:1, 2-18:1) transport, ER membrane-Golgi membrane
   diglyceride (1-18:1, 2-18:1) [endoplasmic reticulum membrane] <=> diglyceride (1-18:1, 2-18:1) [golgi membrane]

53. ceramide-2' (sphinganine:n-C26:0OH) transport
   ceramide-2' (C26) [endoplasmic reticulum] <=> ceramide-2' (C26) [golgi]

54. IPC synthase (PI (1-16:0, 2-16:1) ceramide-2' (C26))
   ceramide-2' (C26) [golgi] + 1-phosphatidyl-1D-myo-inositol (1-16:0, 2-16:1) [golgi membrane] => inositol-P-ceramide B' (C26) [golgi] + diglyceride (1-16:0, 2-16:1) [golgi membrane]
   Genes: KEI1 and AUR1

55. IPC transport
   inositol-P-ceramide B' (C26) [golgi] <=> inositol-P-ceramide B' (C26) [endoplasmic reticulum]

56. IPC synthase (PI (1-16:1, 2-16:1) ceramide-2' (C26))
   ceramide-2' (C26) [golgi] + 1-phosphatidyl-1D-myo-inositol (1-16:1, 2-16:1) [golgi membrane] => inositol-P-ceramide B' (C26) [golgi] + diglyceride (1-16:1, 2-16:1) [golgi membrane]
   Genes: KEI1 and AUR1

57. IPC synthase (PI (1-18:0, 2-16:1) ceramide-2' (C26))
   ceramide-2' (C26) [golgi] + 1-phosphatidyl-1D-myo-inositol (1-18:0, 2-16:1) [golgi membrane] => inositol-P-ceramide B' (C26) [golgi] + diglyceride (1-18:0, 2-16:1) [golgi membrane]
   Genes: KEI1 and AUR1

58. IPC synthase (PI (1-18:1, 2-16:1) ceramide-2' (C26))
   ceramide-2' (C26) [golgi] + 1-phosphatidyl-1D-myo-inositol (1-18:1, 2-16:1) [golgi membrane] => inositol-P-ceramide B' (C26) [golgi] + diglyceride (1-18:1, 2-16:1) [golgi membrane]
   Genes: KEI1 and AUR1

59. IPC synthase (PI (1-16:0, 2-18:1) ceramide-2' (C26))
   ceramide-2' (C26) [golgi] + 1-phosphatidyl-1D-myo-inositol (1-16:0, 2-18:1) [golgi membrane] => inositol-P-ceramide B' (C26) [golgi] + diglyceride (1-16:0, 2-18:1) [golgi membrane]
   Genes: KEI1 and AUR1

60. IPC synthase (PI (1-16:1, 2-18:1) ceramide-2' (C26))
   ceramide-2' (C26) [golgi] + 1-phosphatidyl-1D-myo-inositol (1-16:1, 2-18:1) [golgi membrane] => inositol-P-ceramide B' (C26) [golgi] + diglyceride (1-16:1, 2-18:1) [golgi membrane]
   Genes: KEI1 and AUR1

61. IPC synthase (PI (1-18:0, 2-18:1) ceramide-2' (C26))
   ceramide-2' (C26) [golgi] + 1-phosphatidyl-1D-myo-inositol (1-18:0, 2-18:1) [golgi membrane] => inositol-P-ceramide B' (C26) [golgi] + diglyceride (1-18:0, 2-18:1) [golgi membrane]
   Genes: KEI1 and AUR1

62. IPC synthase (PI (1-18:1, 2-18:1) ceramide-2' (C26))
   ceramide-2' (C26) [golgi] + 1-phosphatidyl-1D-myo-inositol (1-18:1, 2-18:1) [golgi membrane] => inositol-P-ceramide B' (C26) [golgi] + diglyceride (1-18:1, 2-18:1) [golgi membrane]
   Genes: KEI1 and AUR1

63. ceramide-3 (Phytosphingosine:n-C24:0OH) transport
   ceramide-3 (C24) [endoplasmic reticulum] <=> ceramide-3 (C24) [golgi]

64. IPC synthase (PI (1-16:0, 2-16:1) ceramide-3 (C24))
   ceramide-3 (C24) [golgi] + 1-phosphatidyl-1D-myo-inositol (1-16:0, 2-16:1) [golgi membrane] => inositol-P-ceramide C (C24) [golgi] + diglyceride (1-16:0, 2-16:1) [golgi membrane]
   Genes: KEI1 and AUR1

65. IPC transport
   inositol-P-ceramide C (C24) [golgi] <=> inositol-P-ceramide C (C24) [endoplasmic reticulum]

66. IPC synthase (PI (1-16:1, 2-16:1) ceramide-3 (C24))
   ceramide-3 (C24) [golgi] + 1-phosphatidyl-1D-myo-inositol (1-16:1, 2-16:1) [golgi membrane] => inositol-P-ceramide C (C24) [golgi] + diglyceride (1-16:1, 2-16:1) [golgi membrane]
   Genes: KEI1 and AUR1

67. IPC synthase (PI (1-18:0, 2-16:1) ceramide-3 (C24))
   ceramide-3 (C24) [golgi] + 1-phosphatidyl-1D-myo-inositol (1-18:0, 2-16:1) [golgi membrane] => inositol-P-ceramide C (C24) [golgi] + diglyceride (1-18:0, 2-16:1) [golgi membrane]
   Genes: KEI1 and AUR1

68. IPC synthase (PI (1-18:1, 2-16:1) ceramide-3 (C24))
   ceramide-3 (C24) [golgi] + 1-phosphatidyl-1D-myo-inositol (1-18:1, 2-16:1) [golgi membrane] => inositol-P-ceramide C (C24) [golgi] + diglyceride (1-18:1, 2-16:1) [golgi membrane]
   Genes: KEI1 and AUR1

69. IPC synthase (PI (1-16:0, 2-18:1) ceramide-3 (C24))
   ceramide-3 (C24) [golgi] + 1-phosphatidyl-1D-myo-inositol (1-16:0, 2-18:1) [golgi membrane] => inositol-P-ceramide C (C24) [golgi] + diglyceride (1-16:0, 2-18:1) [golgi membrane]
   Genes: KEI1 and AUR1

70. IPC synthase (PI (1-16:1, 2-18:1) ceramide-3 (C24))
   ceramide-3 (C24) [golgi] + 1-phosphatidyl-1D-myo-inositol (1-16:1, 2-18:1) [golgi membrane] => inositol-P-ceramide C (C24) [golgi] + diglyceride (1-16:1, 2-18:1) [golgi membrane]
   Genes: KEI1 and AUR1

71. IPC synthase (PI (1-18:0, 2-18:1) ceramide-3 (C24))
   ceramide-3 (C24) [golgi] + 1-phosphatidyl-1D-myo-inositol (1-18:0, 2-18:1) [golgi membrane] => inositol-P-ceramide C (C24) [golgi] + diglyceride (1-18:0, 2-18:1) [golgi membrane]
   Genes: KEI1 and AUR1

72. IPC synthase (PI (1-18:1, 2-18:1) ceramide-3 (C24))
   ceramide-3 (C24) [golgi] + 1-phosphatidyl-1D-myo-inositol (1-18:1, 2-18:1) [golgi membrane] => inositol-P-ceramide C (C24) [golgi] + diglyceride (1-18:1, 2-18:1) [golgi membrane]
   Genes: KEI1 and AUR1

73. ceramide-3 (Phytosphingosine:n-C26:0OH) transport
   ceramide-3 (C26) [endoplasmic reticulum] <=> ceramide-3 (C26) [golgi]

74. IPC synthase (PI (1-16:0, 2-16:1) ceramide-3 (C26))
   ceramide-3 (C26) [golgi] + 1-phosphatidyl-1D-myo-inositol (1-16:0, 2-16:1) [golgi membrane] => inositol-P-ceramide C (C26) [golgi] + diglyceride (1-16:0, 2-16:1) [golgi membrane]
   Genes: KEI1 and AUR1

75. IPC transport
   inositol-P-ceramide C (C26) [golgi] <=> inositol-P-ceramide C (C26) [endoplasmic reticulum]

76. IPC synthase (PI (1-16:1, 2-16:1) ceramide-3 (C26))
   ceramide-3 (C26) [golgi] + 1-phosphatidyl-1D-myo-inositol (1-16:1, 2-16:1) [golgi membrane] => inositol-P-ceramide C (C26) [golgi] + diglyceride (1-16:1, 2-16:1) [golgi membrane]
   Genes: KEI1 and AUR1

77. IPC synthase (PI (1-18:0, 2-16:1) ceramide-3 (C26))
   ceramide-3 (C26) [golgi] + 1-phosphatidyl-1D-myo-inositol (1-18:0, 2-16:1) [golgi membrane] => inositol-P-ceramide C (C26) [golgi] + diglyceride (1-18:0, 2-16:1) [golgi membrane]
   Genes: KEI1 and AUR1

78. IPC synthase (PI (1-18:1, 2-16:1) ceramide-3 (C26))
   ceramide-3 (C26) [golgi] + 1-phosphatidyl-1D-myo-inositol (1-18:1, 2-16:1) [golgi membrane] => inositol-P-ceramide C (C26) [golgi] + diglyceride (1-18:1, 2-16:1) [golgi membrane]
   Genes: KEI1 and AUR1

79. IPC synthase (PI (1-16:0, 2-18:1) ceramide-3 (C26))
   ceramide-3 (C26) [golgi] + 1-phosphatidyl-1D-myo-inositol (1-16:0, 2-18:1) [golgi membrane] => inositol-P-ceramide C (C26) [golgi] + diglyceride (1-16:0, 2-18:1) [golgi membrane]
   Genes: KEI1 and AUR1

80. IPC synthase (PI (1-16:1, 2-18:1) ceramide-3 (C26))
   ceramide-3 (C26) [golgi] + 1-phosphatidyl-1D-myo-inositol (1-16:1, 2-18:1) [golgi membrane] => inositol-P-ceramide C (C26) [golgi] + diglyceride (1-16:1, 2-18:1) [golgi membrane]
   Genes: KEI1 and AUR1

81. IPC synthase (PI (1-18:0, 2-18:1) ceramide-3 (C26))
   ceramide-3 (C26) [golgi] + 1-phosphatidyl-1D-myo-inositol (1-18:0, 2-18:1) [golgi membrane] => inositol-P-ceramide C (C26) [golgi] + diglyceride (1-18:0, 2-18:1) [golgi membrane]
   Genes: KEI1 and AUR1

82. IPC synthase (PI (1-18:1, 2-18:1) ceramide-3 (C26))
   ceramide-3 (C26) [golgi] + 1-phosphatidyl-1D-myo-inositol (1-18:1, 2-18:1) [golgi membrane] => inositol-P-ceramide C (C26) [golgi] + diglyceride (1-18:1, 2-18:1) [golgi membrane]
   Genes: KEI1 and AUR1

83. choline transport
   choline [extracellular] + H+ [extracellular] => choline [cytoplasm] + H+ [cytoplasm]
   Genes: HNM1

84. choline transport
   choline [cell envelope] <=> choline [cytoplasm]

85. coenzyme A transport
   CoA [cytoplasm] => CoA [mitochondrion]
   Genes: LEU5

86. CTP transport
   CMP [mitochondrion] + CTP [cytoplasm] + H+ [cytoplasm] => CMP [cytoplasm] + CTP [mitochondrion] + H+ [mitochondrion]
   Genes: RIM2

87. CTP transport, mitochondrion-mitochondrial membrane
   CTP [mitochondrion] <=> CTP [mitochondrial membrane]

88. CTP/CMP antiport
   CMP [mitochondrion] + CTP [cytoplasm] + 2 H+ [cytoplasm] => CMP [cytoplasm] + CTP [mitochondrion] + 2 H+ [mitochondrion]
   Genes: RIM2

89. cytidine transport
   cytidine [extracellular] + H+ [extracellular] => cytidine [cytoplasm] + H+ [cytoplasm]
   Genes: FUN26

90. cytosine transport
   cytosine [extracellular] + H+ [extracellular] => cytosine [cytoplasm] + H+ [cytoplasm]
   Genes: FCY2 or FCY21 or FCY22 or TPN1

91. D-fructose transport
   D-fructose [extracellular] + H+ [extracellular] => D-fructose [cytoplasm] + H+ [cytoplasm]
   Genes: HXT15 or HXT7 or HXT6 or HXT3 or HXT13 or HXT10 or HXT4 or HXT1 or HXT5 or HXT8 or HXT9 or HXT16 or HXT2 or HXT17 or HXT11

92. D-galactose transport
   D-galactose [extracellular] + H+ [extracellular] => D-galactose [cytoplasm] + H+ [cytoplasm]
   Genes: STL1 or HXT10 or HXT9 or GAL2 or HXT14 or HXT11

93. D-lactate transport
   (R)-lactate [extracellular] + H+ [extracellular] <=> (R)-lactate [cytoplasm] + H+ [cytoplasm]
   Genes: JEN1

94. (R)-lactate:ferricytochrome-c 2-oxidoreductase
   (R)-lactate [cytoplasm] + 2 ferricytochrome c [mitochondrion] => 2 ferrocytochrome c [mitochondrion] + pyruvate [cytoplasm]
   Genes: (DLD1 and CYC7) or (DLD1 and CYC1) or (CYC7 and DLD3) or (DLD3 and CYC1)

95. ferrocytochrome-c:oxygen oxidoreductase
   ferrocytochrome c [mitochondrion] + 1.266 H+ [mitochondrion] + 0.25 oxygen [mitochondrion] => ferricytochrome c [mitochondrion] + 0.633 H+ [cytoplasm] + 0.5 H2O [mitochondrion]
   Genes: (COX1 and COX2 and COX3 and COX9 and CYC7 and COX4 and COX13 and COX6 and COX5B and COX12 and COX8 and COX7) or (COX1 and COX2 and COX3 and COX9 and CYC7 and COX4 and COX13 and COX6 and COX12 and COX8 and COX7 and COX5A) or (COX1 and COX2 and COX3 and COX9 and COX4 and COX13 and COX6 and COX5B and CYC1 and COX12 and COX8 and COX7) or (COX1 and COX2 and COX3 and COX9 and COX4 and COX13 and COX6 and CYC1 and COX12 and COX8 and COX7 and COX5A)

96. (S)-lactate:ferricytochrome-c 2-oxidoreductase
   (S)-lactate [cytoplasm] + 2 ferricytochrome c [mitochondrion] => 2 ferrocytochrome c [mitochondrion] + pyruvate [cytoplasm]
   Genes: (CYC7 and CYB2) or (CYC1 and CYB2)

97. D-lactate/pyruvate antiport
   (R)-lactate [cytoplasm] + pyruvate [mitochondrion] <=> (R)-lactate [mitochondrion] + pyruvate [cytoplasm]

98. pyruvate transport
   H+ [extracellular] + pyruvate [extracellular] <=> H+ [cytoplasm] + pyruvate [cytoplasm]
   Genes: JEN1

99. pyruvate transport
   H+ [cytoplasm] + pyruvate [cytoplasm] => H+ [mitochondrion] + pyruvate [mitochondrion]
   Genes: (MPC1 and MPC3) or (MPC1 and MPC2)

100. ubiquinol:ferricytochrome c reductase
   2 ferricytochrome c [mitochondrion] + 1.266 H+ [mitochondrion] + ubiquinol-6 [mitochondrion] => 2 ferrocytochrome c [mitochondrion] + 2.532 H+ [cytoplasm] + ubiquinone-6 [mitochondrion]
   Genes: (COB and COR1 and QCR7 and RIP1 and CYC7 and QCR6 and QCR9 and QCR10 and QCR8 and CYT1 and QCR2) or (COB and COR1 and QCR7 and RIP1 and QCR6 and QCR9 and QCR10 and QCR8 and CYC1 and CYT1 and QCR2)

101. D-lactate transport
   (R)-lactate [cytoplasm] + H+ [cytoplasm] => (R)-lactate [mitochondrion] + H+ [mitochondrion]

102. D-mannose transport
   D-mannose [extracellular] + H+ [extracellular] => D-mannose [cytoplasm] + H+ [cytoplasm]
   Genes: HXT15 or HXT7 or HXT6 or HXT3 or HXT13 or HXT10 or HXT4 or HXT1 or HXT5 or HXT8 or HXT9 or HXT16 or HXT2 or HXT17 or HXT11

103. episterol transport
   episterol [extracellular] <=> episterol [cytoplasm]
   Genes: PDR11 or AUS1

104. episterol transport, cytoplasm-ER membrane
   episterol [cytoplasm] <=> episterol [endoplasmic reticulum membrane]

105. episterol transport, ER membrane-lipid particle
   episterol [endoplasmic reticulum membrane] <=> episterol [lipid particle]

106. ergosterol transport
   ergosterol [extracellular] <=> ergosterol [cytoplasm]
   Genes: PDR11 or AUS1

107. ergosterol transport
   ergosterol [cell envelope] <=> ergosterol [cytoplasm]
   Genes: PDR11 or AUS1

108. ergosterol transport
   ergosterol [endoplasmic reticulum] <=> ergosterol [cytoplasm]

109. ergosterol transport
   ergosterol [cytoplasm] <=> ergosterol [lipid particle]

110. ergosterol transport
   ergosterol [cytoplasm] <=> ergosterol [cell envelope]

111. ergosterol transport, cytoplasm-ER membrane
   ergosterol [cytoplasm] <=> ergosterol [endoplasmic reticulum membrane]

112. ergosterol transport, ER-ER membrane
   ergosterol [endoplasmic reticulum] <=> ergosterol [endoplasmic reticulum membrane]

113. ethanolamine transport
   ethanolamine [extracellular] <=> ethanolamine [cytoplasm]

114. fadH2 transport
   FADH2 [mitochondrion] => FADH2 [cytoplasm]
   Genes: FLX1

115. fecosterol transport
   fecosterol [extracellular] <=> fecosterol [cytoplasm]
   Genes: PDR11 or AUS1

116. fecosterol transport
   fecosterol [cell envelope] <=> fecosterol [cytoplasm]
   Genes: PDR11 or AUS1

117. fecosterol transport, cytoplasm-ER membrane
   fecosterol [cytoplasm] <=> fecosterol [endoplasmic reticulum membrane]

118. fecosterol transport, ER membrane-lipid particle
   fecosterol [endoplasmic reticulum membrane] <=> fecosterol [lipid particle]

119. folic acid transport
   folate [extracellular] <=> folate [cytoplasm]

120. GDP-mannose antiport
   GDP-alpha-D-mannose [cytoplasm] + GMP [golgi] => GDP-alpha-D-mannose [golgi] + GMP [cytoplasm]
   Genes: VRG4

121. GDP-alpha-D-mannose transport
   GDP-alpha-D-mannose [cytoplasm] <=> GDP-alpha-D-mannose [golgi]

122. glucose transport
   D-glucose [extracellular] => D-glucose [cytoplasm]
   Genes: HXT15 or MPH2 or HXT7 or HXT6 or HXT3 or STL1 or HXT13 or HXT10 or HXT4 or HXT1 or HXT5 or HXT8 or HXT9 or HXT16 or MPH3 or GAL2 or HXT2 or HXT17 or HXT11

123. glucose transport, vacuolar
   D-glucose [cytoplasm] <=> D-glucose [vacuole]

124. glutathione transport
   glutathione [extracellular] => glutathione [cytoplasm]
   Genes: OPT1

125. reduced glutathione via ABC system
   ATP [cytoplasm] + glutathione [cytoplasm] + H2O [cytoplasm] => ADP [cytoplasm] + glutathione [vacuole] + H+ [cytoplasm] + phosphate [cytoplasm]
   Genes: YCF1

126. glutathione transport
   glutathione [cytoplasm] <=> glutathione [vacuole]
   Genes: YCF1 or BPT1

127. glycero-3-phospho-1-inositol transport
   1-(sn-glycero-3-phospho)-1D-myo-inositol [extracellular] <=> 1-(sn-glycero-3-phospho)-1D-myo-inositol [cytoplasm]
   Genes: GIT1

128. 1-(sn-glycero-3-phospho)-1D-myo-inositol transport, cell envelope-cytoplasm
   1-(sn-glycero-3-phospho)-1D-myo-inositol [cell envelope] <=> 1-(sn-glycero-3-phospho)-1D-myo-inositol [cytoplasm]

129. glycero-3-phosphocholine transport
   sn-glycero-3-phosphocholine [extracellular] <=> sn-glycero-3-phosphocholine [cytoplasm]
   Genes: GIT1

130. sn-glycero-3-phosphocholine transport, ER membrane-cytoplasm
   sn-glycero-3-phosphocholine [endoplasmic reticulum membrane] <=> sn-glycero-3-phosphocholine [cytoplasm]

131. sn-glycero-3-phosphocholine transport, cell envelope-cytoplasm
   sn-glycero-3-phosphocholine [cell envelope] <=> sn-glycero-3-phosphocholine [cytoplasm]

132. glycine transport
   H+ [extracellular] + L-glycine [extracellular] <=> H+ [cytoplasm] + L-glycine [cytoplasm]
   Genes: AGP1 or GAP1 or TAT2 or PUT4 or DIP5

133. glycine transport
   L-glycine [cytoplasm] <=> L-glycine [mitochondrion]

134. glycogen vacuolar 'transport' via autophagy
   glycogen [cytoplasm] => glycogen [vacuole]

135. GTP/GDP translocase
   GDP [mitochondrion] + GTP [cytoplasm] + H+ [cytoplasm] => GDP [cytoplasm] + GTP [mitochondrion] + H+ [mitochondrion]
   Genes: GGC1

136. guanine transport
   guanine [extracellular] + H+ [extracellular] <=> guanine [cytoplasm] + H+ [cytoplasm]
   Genes: FCY2 or FCY21 or FCY22 or TPN1

137. guanine transport
   guanine [cytoplasm] <=> guanine [mitochondrion]

138. inositol transport
   H+ [extracellular] + myo-inositol [extracellular] => H+ [cytoplasm] + myo-inositol [cytoplasm]
   Genes: ITR1 or ITR2

139. myo-inositol transport, cytoplasm-ER membrane
   myo-inositol [cytoplasm] <=> myo-inositol [endoplasmic reticulum membrane]

140. iron (II) transport
   iron [extracellular] => iron [cytoplasm]
   Genes: FET4

141. iron (II) transport
   iron [cytoplasm] => iron [mitochondrion]

142. isoamyl acetate transport
   isoamyl acetate [cytoplasm] => isoamyl acetate [extracellular]

143. isobutyl acetate transport
   isobutyl acetate [cytoplasm] => isobutyl acetate [extracellular]

144. isopentenyl diphosphate transport
   isopentenyl diphosphate [cytoplasm] <=> isopentenyl diphosphate [mitochondrion]

145. L-alanine transport
   H+ [extracellular] + L-alanine [extracellular] <=> H+ [cytoplasm] + L-alanine [cytoplasm]
   Genes: BAP2 or AGP1 or BAP3 or GAP1 or TAT2 or PUT4 or DIP5

146. L-arganine transport
   H+ [extracellular] + L-arginine [extracellular] <=> H+ [cytoplasm] + L-arginine [cytoplasm]
   Genes: CAN1 or GAP1 or ALP1

147. L-arganine transport
   H+ [vacuole] + L-arginine [cytoplasm] => H+ [cytoplasm] + L-arginine [vacuole]
   Genes: VBA2

148. arginine transport
   H+ [cytoplasm] + L-arginine [cytoplasm] => H+ [mitochondrion] + L-arginine [mitochondrion]

149. L-asparagine transport
   H+ [extracellular] + L-asparagine [extracellular] <=> H+ [cytoplasm] + L-asparagine [cytoplasm]
   Genes: AGP1 or GNP1 or GAP1 or DIP5

150. L-asparagine transport
   H+ [vacuole] + L-asparagine [cytoplasm] => H+ [cytoplasm] + L-asparagine [vacuole]
   Genes: AVT1

151. L-aspartate transport
   H+ [vacuole] + L-asparagine [vacuole] => H+ [cytoplasm] + L-asparagine [cytoplasm]
   Genes: AVT3 or AVT4

152. asparagine transport
   L-asparagine [cytoplasm] => L-asparagine [mitochondrion]

153. L-aspartate transport
   H+ [vacuole] + L-aspartate [vacuole] => H+ [cytoplasm] + L-aspartate [cytoplasm]
   Genes: AVT6

154. L-aspartate transport
   H+ [extracellular] + L-aspartate [extracellular] <=> H+ [cytoplasm] + L-aspartate [cytoplasm]
   Genes: AGP3 or GAP1 or DIP5

155. aspartate-glutamate transporter
   L-aspartate [cytoplasm] + L-glutamate [peroxisome] <=> L-aspartate [peroxisome] + L-glutamate [cytoplasm]

156. aspartate-glutamate transporter
   L-aspartate [mitochondrion] + L-glutamate [cytoplasm] => L-aspartate [cytoplasm] + L-glutamate [mitochondrion]
   Genes: AGC1

157. L-glutamate transport
   L-glutamate [cytoplasm] => L-glutamate [mitochondrion]
   Genes: AGC1

158. L-glutamate transport
   H+ [extracellular] + L-glutamate [extracellular] <=> H+ [cytoplasm] + L-glutamate [cytoplasm]
   Genes: AGP1 or AGP3 or GAP1 or DIP5

159. L-glutamate transport
   L-glutamate [cytoplasm] <=> L-glutamate [nucleus]

160. L-carnitine transport
   (R)-carnitine [extracellular] <=> (R)-carnitine [cytoplasm]
   Genes: AGP2

161. carnitine transport
   (R)-carnitine [cytoplasm] => (R)-carnitine [peroxisome]

162. carnitine-acetylcarnitine carrier
   (R)-carnitine [cytoplasm] + O-acetylcarnitine [peroxisome] => (R)-carnitine [peroxisome] + O-acetylcarnitine [cytoplasm]

163. carnithine-acetylcarnithine carrier
   (R)-carnitine [mitochondrion] + O-acetylcarnitine [cytoplasm] => (R)-carnitine [cytoplasm] + O-acetylcarnitine [mitochondrion]
   Genes: CRC1

164. O-acetylcarnintine transport into mitochondria
   O-acetylcarnitine [cytoplasm] => O-acetylcarnitine [mitochondrion]

165. L-cystine transport
   H+ [extracellular] + L-cysteine [extracellular] <=> H+ [cytoplasm] + L-cysteine [cytoplasm]
   Genes: BAP2 or TAT1 or AGP1 or BAP3 or GNP1 or GAP1 or TAT2

166. L-cystine transport
   H+ [vacuole] + L-cystine [vacuole] => H+ [cytoplasm] + L-cystine [cytoplasm]
   Genes: ERS1

167. L-glutamate transport
   H+ [vacuole] + L-glutamate [vacuole] => H+ [cytoplasm] + L-glutamate [cytoplasm]
   Genes: AVT6

168. L-glutamine transport
   H+ [extracellular] + L-glutamine [extracellular] <=> H+ [cytoplasm] + L-glutamine [cytoplasm]
   Genes: AGP1 or GNP1 or GAP1 or DIP5

169. L-glutamine transport
   H+ [vacuole] + L-glutamine [cytoplasm] => H+ [cytoplasm] + L-glutamine [vacuole]
   Genes: AVT1

170. L-glutamine transport
   H+ [vacuole] + L-glutamine [vacuole] => H+ [cytoplasm] + L-glutamine [cytoplasm]
   Genes: AVT3 or AVT4

171. L-glutamine transport
   L-glutamine [cytoplasm] <=> L-glutamine [nucleus]

172. L-histidine transport
   H+ [extracellular] + L-histidine [extracellular] <=> H+ [cytoplasm] + L-histidine [cytoplasm]
   Genes: TAT1 or HIP1 or GAP1

173. L-histidine transport, vacuolar
   H+ [vacuole] + L-histidine [cytoplasm] => H+ [cytoplasm] + L-histidine [vacuole]
   Genes: VBA2 or VBA3 or VBA1

174. L-histidine transport, mitochondrial
   L-histidine [cytoplasm] => L-histidine [mitochondrion]

175. L-isoleucine transport
   H+ [extracellular] + L-isoleucine [extracellular] <=> H+ [cytoplasm] + L-isoleucine [cytoplasm]
   Genes: BAP2 or TAT1 or AGP1 or BAP3 or GAP1

176. L-isoleucine transport
   L-isoleucine [vacuole] <=> L-isoleucine [cytoplasm]
   Genes: ATG22

177. L-isoleucine transport
   H+ [vacuole] + L-isoleucine [cytoplasm] => H+ [cytoplasm] + L-isoleucine [vacuole]
   Genes: AVT1

178. L-isoleucine transport
   H+ [vacuole] + L-isoleucine [vacuole] => H+ [cytoplasm] + L-isoleucine [cytoplasm]
   Genes: AVT3 or AVT4

179. L-lactate transport
   (S)-lactate [extracellular] + H+ [extracellular] => (S)-lactate [cytoplasm] + H+ [cytoplasm]
   Genes: JEN1

180. L-lactate transport
   (S)-lactate [cytoplasm] <=> (S)-lactate [mitochondrion]
   Genes: JEN1

181. L-leucine transport
   H+ [extracellular] + L-leucine [extracellular] <=> H+ [cytoplasm] + L-leucine [cytoplasm]
   Genes: BAP2 or TAT1 or AGP1 or BAP3 or GNP1 or GAP1

182. L-leucine transport, vacuoluar
   L-leucine [vacuole] <=> L-leucine [cytoplasm]
   Genes: ATG22

183. L-leucine transport, vacuoluar
   H+ [vacuole] + L-leucine [cytoplasm] => H+ [cytoplasm] + L-leucine [vacuole]
   Genes: AVT1

184. L-leucine transport, vacuoluar
   H+ [vacuole] + L-leucine [vacuole] => H+ [cytoplasm] + L-leucine [cytoplasm]
   Genes: AVT3 or AVT4

185. L-lysine transport
   H+ [extracellular] + L-lysine [extracellular] <=> H+ [cytoplasm] + L-lysine [cytoplasm]
   Genes: GAP1 or LYP1

186. L-lysine transport
   H+ [vacuole] + L-lysine [cytoplasm] => H+ [cytoplasm] + L-lysine [vacuole]
   Genes: VBA2 or VBA3 or VBA1

187. lysine transport
   L-lysine [cytoplasm] => L-lysine [mitochondrion]

188. L-methionine transport
   H+ [extracellular] + L-methionine [extracellular] <=> H+ [cytoplasm] + L-methionine [cytoplasm]
   Genes: BAP2 or AGP1 or BAP3 or GNP1 or MUP1 or MUP3 or GAP1

189. L-phenylalanine transport
   H+ [extracellular] + L-phenylalanine [extracellular] <=> H+ [cytoplasm] + L-phenylalanine [cytoplasm]
   Genes: BAP2 or AGP1 or BAP3 or GAP1 or TAT2

190. phenylalanine transport
   L-phenylalanine [cytoplasm] => L-phenylalanine [mitochondrion]

191. L-proline transport
   H+ [extracellular] + L-proline [extracellular] <=> H+ [cytoplasm] + L-proline [cytoplasm]
   Genes: GAP1 or PUT4

192. L-proline transport
   L-proline [cytoplasm] <=> L-proline [mitochondrion]

193. L-serine transport
   H+ [extracellular] + L-serine [extracellular] <=> H+ [cytoplasm] + L-serine [cytoplasm]
   Genes: AGP1 or GNP1 or AGP3 or GAP1 or DIP5

194. L-serine transport
   L-serine [cytoplasm] <=> L-serine [endoplasmic reticulum]

195. serine transport
   L-serine [cytoplasm] <=> L-serine [mitochondrion]

196. L-serine transport, cytoplasm-ER membrane
   L-serine [cytoplasm] <=> L-serine [endoplasmic reticulum membrane]

197. L-threonine transport
   H+ [extracellular] + L-threonine [extracellular] <=> H+ [cytoplasm] + L-threonine [cytoplasm]
   Genes: TAT1 or AGP1 or BAP3 or GNP1 or GAP1